One subsystem of AGORA 1.03 Pseudomonas monteilii NBRC 103158 = DSM 14164, a genome-scale metabolic model of Pseudomonas monteilii NBRC 103158 = DSM 14164: 35 reactions and 24 genes.

1. Cobinamide adenyltransferase, EC 2.5.1.17
   ATP + Cobinamide + proton <=> Adenosyl cobinamide + triphosphate(5-)  (cytosol)
   Genes: g.242449.CDS.1683

2. Adenosyl cobinamide kinase, EC 2.7.1.156
   Adenosyl cobinamide + ATP => Adenosyl cobinamide phosphate + ADP + proton  (cytosol)
   Genes: g.242449.CDS.1751

3. Adenosyl cobinamide phosphate guanyltransferase, EC 2.7.7.62
   Adenosyl cobinamide phosphate + GTP + proton => Adenosine-GDP-cobinamide + Diphosphate  (cytosol)
   Genes: g.242449.CDS.1751

4. Adenosylcobalamin 5-phosphate synthase, EC 2.7.8.26
   Adenosine-GDP-cobinamide + N1-(alpha-D-ribosyl)-5,6-dimethylbenzimidazole => Adenosylcobalamin + GMP + proton  (cytosol)
   Genes: g.242449.CDS.1614

5. Adenosyl cobinamide kinase (GTP)
   Adenosyl cobinamide + GTP => Adenosyl cobinamide phosphate + GDP + proton  (cytosol)
   Genes: g.242449.CDS.1751

6. precorrin-2 C20-methyltransferase, EC 2.1.1.151
   S-Adenosyl-L-methionine + cobalt-precorrin 2 => S-Adenosyl-L-homocysteine + cobalt-precorrin 3 + proton  (cytosol)
   Genes: g.242449.CDS.599

7. S adenosyl L methionine precorrin 1 C methyltransferase
   S-Adenosyl-L-methionine + Precorrin 1 <=> S-Adenosyl-L-homocysteine + dihydrosirohydrochlorin  (cytosol)
   Genes: g.242449.CDS.2224 or g.242449.CDS.3331

8. S adenosyl L methionine uroporphyrinogen III C methyltransferase
   S-Adenosyl-L-methionine + Uroporphyrinogen III <=> S-Adenosyl-L-homocysteine + proton + Precorrin 1  (cytosol)
   Genes: g.242449.CDS.2224 or g.242449.CDS.3331

9. precorrin-2 C20-methyltransferase, EC 2.1.1.130
   S-Adenosyl-L-methionine + dihydrosirohydrochlorin => S-Adenosyl-L-homocysteine + proton + Precorrin 3 A  (cytosol)
   Genes: g.242449.CDS.599

10. Cobalamin biosynthesis protein CobG
   proton + 0.5 O2 + Precorrin 3 A <=> Precorrin 3B  (cytosol)
   Genes: g.242449.CDS.365

11. precorrin-3B C17-methyltransferase, EC 2.1.1.131
   S-Adenosyl-L-methionine + Precorrin 3B => S-Adenosyl-L-homocysteine + 3 proton + Precorrin 4  (cytosol)
   Genes: g.242449.CDS.529 or g.242449.CDS.2596

12. precorrin-4 C11-methyltransferase, EC 2.1.1.133
   S-Adenosyl-L-methionine + Precorrin 4 => S-Adenosyl-L-homocysteine + proton + Precorrin 5  (cytosol)
   Genes: g.242449.CDS.2483

13. Precorrin 5 <=> Precorrin 6X, EC 2.1.1.152
   S-Adenosyl-L-methionine + Water + Precorrin 5 => acetate + S-Adenosyl-L-homocysteine + proton + Precorrin 6A  (cytosol)
   Genes: g.242449.CDS.5600

14. precorrin-6A reductase, EC 1.3.1.54
   proton + Nicotinamide adenine dinucleotide phosphate - reduced + Precorrin 6A => Nicotinamide adenine dinucleotide phosphate + Precorrin 6B  (cytosol)
   Genes: g.242449.CDS.144

15. precorrin-6Y C5,15-methyltransferase (decarboxylating), EC 2.1.1.132
   2 S-Adenosyl-L-methionine + Precorrin 6B => 2 S-Adenosyl-L-homocysteine + carbon dioxide + 2 proton + Precorrin 8  (cytosol)
   Genes: g.242449.CDS.56 or g.242449.CDS.56

16. precorrin-8X methylmutase, EC 5.4.99.61
   proton + Precorrin 8 => Hydrogenobyrinate  (cytosol)
   Genes: g.242449.CDS.290 or (g.242449.CDS.3128 or g.242449.CDS.1633)

17. Hydrogenobyrinate  <=> Hydrogenobyrinate a,c diamide
   2 ATP + 2 L-glutamine + Water + Hydrogenobyrinate => 2 ADP + 2 L-glutamate(1-) + proton + Hydrogenobyrinate a,c diamide + Diphosphate  (cytosol)
   Genes: g.242449.CDS.1488

18. sirohydrochlorin dehydrogenase (NAD), EC 1.3.1.76
   dihydrosirohydrochlorin + Nicotinamide adenine dinucleotide => proton + Nicotinamide adenine dinucleotide - reduced + sirohydrochlorin  (cytosol)
   Genes: unknown gene

19. sirohydrochlorin ferrochelatase, EC 4.99.1.4
   Fe2+ + sirohydrochlorin => 3 proton + Siroheme  (cytosol)
   Genes: g.242449.CDS.2224

20. precorrin-3B C17-methyltransferase, EC 2.1.1.131
   S-Adenosyl-L-methionine + cobalt-precorrin 3 => S-Adenosyl-L-homocysteine + cobalt-precorrin 4  (cytosol)
   Genes: g.242449.CDS.529 or g.242449.CDS.2596

21. precorrin-4 C11-methyltransferase, EC 2.1.1.133
   S-Adenosyl-L-methionine + cobalt-precorrin 4 => S-Adenosyl-L-homocysteine + cobalt-precorrin 5 + proton  (cytosol)
   Genes: g.242449.CDS.2483

22. Precorrin-5 C1-methyltransferase, step 1
   cobalt-precorrin 5 + Water => acetaldehyde + Cobalt-precorrin-5b + proton  (cytosol)
   Genes: g.242449.CDS.529

23. Precorrin-5 C1-methyltransferase, step 2
   S-Adenosyl-L-methionine + Cobalt-precorrin-5b => S-Adenosyl-L-homocysteine + cobalt-precorrin 6  (cytosol)
   Genes: g.242449.CDS.730

24. precorrin-6A reductase, EC 1.3.1.54
   cobalt-precorrin 6 + proton + Nicotinamide adenine dinucleotide phosphate - reduced => cobalt-dihydro-precorrin 6 + Nicotinamide adenine dinucleotide phosphate  (cytosol)
   Genes: g.242449.CDS.144

25. precorrin-6Y C5,15-methyltransferase (decarboxylating), EC 2.1.1.132
   2 S-Adenosyl-L-methionine + cobalt-dihydro-precorrin 6 => 2 S-Adenosyl-L-homocysteine + carbon dioxide + cobalt-precorrin 8 + proton  (cytosol)
   Genes: g.242449.CDS.56

26. precorrin-8X methylmutase, EC 5.4.99.60
   cobalt-precorrin 8 <=> Cobyrinate  (cytosol)
   Genes: g.242449.CDS.290 or (g.242449.CDS.1633 or g.242449.CDS.3128)

27. Cob(II)yrinate a,c-diamide synthase (glutamine-hydrolysing)
   2 ATP + Cobyrinate + 2 L-glutamine + Water => 2 ADP + Cob(II)yrinate a,c diamide + 2 L-glutamate(1-) + proton + Diphosphate  (cytosol)
   Genes: g.242449.CDS.1488

28. cob(II)yrinic acid a,c-diamide reductase
   2 Cob(II)yrinate a,c diamide + Nicotinamide adenine dinucleotide - reduced => 2 Cob(I)yrinate a,c diamide + proton + Nicotinamide adenine dinucleotide  (cytosol)
   Genes: g.242449.CDS.1241

29. cob(I)yrinic acid a,c-diamide adenosyltransferase, EC 2.5.1.17
   ATP + Cob(I)yrinate a,c diamide + proton => Adenosyl cobyrinate diamide + triphosphate(5-)  (cytosol)
   Genes: g.242449.CDS.1683

30. adenosylcobyric acid synthase (glutamine-hydrolysing), EC 6.3.5.10
   Adenosyl cobyrinate diamide + 4 ATP + 4 L-glutamine + 4 Water => adenosyl-cobyric acid + 4 ADP + 4 L-glutamate(1-) + 4 proton + 4 hydrogenphosphate  (cytosol)
   Genes: g.242449.CDS.1914

31. adenosylcobinamide-phosphate synthase, EC 6.3.1.10
   adenosyl-cobyric acid + 1-Aminopropan-2-ol + ATP => Adenosyl cobinamide + ADP + proton + hydrogenphosphate  (cytosol)
   Genes: g.242449.CDS.1214

32. adenosylcobinamide-phosphate synthase, EC 6.3.1.10
   adenosyl-cobyric acid + D-1-Aminopropan-2-ol O-phosphate + ATP => Adenosyl cobinamide phosphate + ADP + proton + hydrogenphosphate  (cytosol)
   Genes: g.242449.CDS.1214

33. Oxygen Independent coproporphyrinogen-III oxidase, EC 1.3.98.3, 1.3.99.22
   2 S-Adenosyl-L-methionine + Coproporphyrinogen III => 2 carbon dioxide + 2 5-Deoxyadenosine + 2 L-methionine + Protoporphyrinogen IX  (cytosol)
   Genes: g.242449.CDS.3790

34. alpha-ribazole 5-phosphate phosphatase, EC 3.1.3.73
   N1-(5-Phospho-alpha-D-ribosyl)-5,6-dimethylbenzimidazole + Water => hydrogenphosphate + N1-(alpha-D-ribosyl)-5,6-dimethylbenzimidazole  (cytosol)
   Genes: g.242449.CDS.1817

35. threonine-phosphate decarboxylase
   proton + L-Threonine O-3-phosphate => D-1-Aminopropan-2-ol O-phosphate + carbon dioxide  (cytosol)
   Genes: g.242449.CDS.1010

Genes: g.242449.CDS.1751, g.242449.CDS.1214, g.242449.CDS.1914, g.242449.CDS.1614, g.242449.CDS.1683, g.242449.CDS.599, g.242449.CDS.529, g.242449.CDS.2596, g.242449.CDS.2483, g.242449.CDS.730, g.242449.CDS.56, g.242449.CDS.144, g.242449.CDS.290, g.242449.CDS.1633, g.242449.CDS.3128, g.242449.CDS.3790, g.242449.CDS.1241, g.242449.CDS.1488, g.242449.CDS.2224, g.242449.CDS.3331, g.242449.CDS.365, g.242449.CDS.5600, g.242449.CDS.1817, g.242449.CDS.1010

Subsystem: Vitamin B12 metabolism